Pathway: Biosynthesis of siderophore group nonribosomal peptides - Klebsiella variicola At-22
KEGG pathway kva01053
Organism: Klebsiella variicola At-22 (Prokaryotes > Bacteria > Enterobacteria > Klebsiella)
The steps and any description are KEGG's general ones. This genome's genes are matched to them by orthology.
Class: Metabolism > Metabolism of terpenoids and polyketides

Reactions
- Chorismate <=> Isochorismate (R01717, EC 5.4.4.2). Catalysed by isochorismate synthase: Kvar_3757; menaquinone-specific isochorismate synthase: Kvar_1390.
- Isochorismate => (2S,3S)-2,3-Dihydro-2,3-dihydroxybenzoate. Isochorismate + H2O <=> (2S,3S)-2,3-Dihydro-2,3-dihydroxybenzoate + Pyruvate (R03037, EC 3.3.2.1). Catalysed by bifunctional isochorismate lyase / aryl carrier protein: Kvar_3755.
- (2S,3S)-2,3-Dihydro-2,3-dihydroxybenzoate => 2,3-Dihydroxybenzoate. (2S,3S)-2,3-Dihydro-2,3-dihydroxybenzoate + NAD+ <=> 2,3-Dihydroxybenzoate + NADH + H+ (R01505, EC 1.3.1.28). Catalysed by 2,3-dihydro-2,3-dihydroxybenzoate dehydrogenase: Kvar_3754.
- 2,3-Dihydroxybenzoate => Enterochelin. 6 ATP + 3 2,3-Dihydroxybenzoate + 3 L-Serine <=> Enterochelin + 6 AMP + 6 Diphosphate (R07644, EC 6.3.2.14). Catalysed by bifunctional isochorismate lyase / aryl carrier protein: Kvar_3755; enterobactin synthetase component D / holo-[acyl-carrier protein] synthase: Kvar_3767; 2,3-dihydroxybenzoate---[aryl-carrier protein] ligase: Kvar_3756; L-serine---[L-seryl-carrier protein] ligase: Kvar_3763.

Other genes on the map
- Kvar_3753: thioesterase superfamily protein [K24147]
